KBase model GCF_000397205.1, a genome-scale metabolic model of Pseudomonas protegens CHA0: subsystems with one or two reactions
The model file names no subsystems; reactions are grouped by the subsystem or pathway that their identifiers have in BiGG, VMH, KEGG or MetaCyc, so a group may be only a fragment of its pathway.

Biosynthesis of siderophore group nonribosomal peptides
1. Isochorismate pyruvate-hydrolase, EC 3.3.2.1
   H2O + Isochorismate -> Pyruvate + 2,3-Dihydroxy-2,3-dihydrobenzoate  (cytosol)
   Genes: PFLCHA0_RS06520 and PFLCHA0_RS11545 and PFLCHA0_RS27370 and PFLCHA0_RS22105 and PFLCHA0_RS13480

Cysteine Metabolism
1. Sulfate adenyltransferase
   H2O + ATP + GTP + Sulfate <-> Phosphate + PPi + GDP + H+ + APS  (cytosol)
   Genes: PFLCHA0_RS04765 and PFLCHA0_RS04760
2. O3-acetyl-L-serine:thiosulfate 2-amino-2-carboxyethyltransferase (reducing, L-cysteine-forming), EC 2.5.1.47, 2.5.1.49
   H2S2O3 + O-Acetyl-L-serine + trdrd -> Acetate + H+ + Sulfite + L-Cysteine + trdox  (cytosol)
   Genes: PFLCHA0_RS07780

glycerol-3-phosphate to cytochrome bo oxidase electron transfer
1. sn-glycerol 3-phosphate:ubiquinone-8 oxidoreductase, EC 1.1.5.3, 1.1.99.5
   Glycerol-3-phosphate + Ubiquinone-8 -> Glycerone-phosphate + Ubiquinol-8  (cytosol)
   Genes: PFLCHA0_RS14140 and PFLCHA0_RS24210
2. anaerobic glycerol-3-phosphate dehydrogenase, EC 1.1.5.3, 1.1.99.5
   Glycerol-3-phosphate + 2-Demethylmenaquinone 8 -> Glycerone-phosphate + 2-Demethylmenaquinol 8  (cytosol)
   Genes: PFLCHA0_RS14140 and PFLCHA0_RS24210

superpathway of (Kdo)2-lipid A biosynthesis
1. D-arabinose-5-phosphate aldose-ketose-isomerase, EC 5.3.1.13
   D-Arabinose5-phosphate <-> D-Ribulose5-phosphate  (cytosol)
   Genes: PFLCHA0_RS04685

(aminomethyl)phosphonate degradation
1. diphosphate phosphohydrolase, EC 3.6.1.1
   H2O + PPi -> 2 Phosphate + H+  (cytosol)
   Genes: PFLCHA0_RS27150

Lipid A-core biosynthesis (E. coli K-12)
1. heptosyltransferase I (LPS core synthesis), EC 2.4.-.-
   3 H+ + kdo2-lipid a + ADP-L-glycero-D-manno-heptose <-> ADP + heptosyl-kdo2-lipidA  (cytosol)
   Genes: PFLCHA0_RS02595
2. heptosyltransferase II (LPS core synthesis), EC 2.-.-.-
   ADP-L-glycero-D-manno-heptose + heptosyl-kdo2-lipidA <-> ADP + heptosyl-heptosyl-kdo2-lipidA  (cytosol)
   Genes: PFLCHA0_RS02590

Purine and Pyrimidine Biosynthesis
1. dihydroorotic acid (menaquinone-8), EC 1.3.3.1
   S-Dihydroorotate + Menaquinone 8 -> Orotate + Menaquinol 8  (cytosol)
   Genes: PFLCHA0_RS09585

Methane metabolism
1. D-Fructose-1,6-bisphosphate 1-phosphohydrolase, EC 3.1.3.11
   H2O + D-fructose-1,6-bisphosphate -> Phosphate + D-fructose-6-phosphate  (cytosol)
   Genes: PFLCHA0_RS02000
2. D-fructose-1,6-bisphosphate D-glyceraldehyde-3-phosphate-lyase (glycerone-phosphate-forming), EC 4.1.2.13
   D-fructose-1,6-bisphosphate <-> Glycerone-phosphate + Glyceraldehyde3-phosphate  (cytosol)
   Genes: PFLCHA0_RS28595

Cyanoamino acid metabolism
1. (5-Glutamyl)-peptide:amino-acid 5-glutamyltransferase, EC 2.3.2.2
   L-Glutamate + L-3-Cyanoalanine <-> H2O + gamma-Glutamyl-beta-cyanoalanine  (cytosol)
   Genes: PFLCHA0_RS03900 and PFLCHA0_RS25705

Vitamin B12 metabolism
1. Precorrin 3A + Oxygen <=> Precorrin 3B
   0.5 O2 + H+ + Precorrin 3A <-> Precorrin 3B  (cytosol)
   Genes: PFLCHA0_RS03315

Phosphonate and phosphinate metabolism
1. (2-Aminoethyl)phosphonate:pyruvate aminotransferase, EC 2.6.1.37
   Pyruvate + Ciliatine <-> L-Alanine + Phosphonoacetaldehyde  (cytosol)
   Genes: PFLCHA0_RS20145
2. 2-Phosphonoacetaldehyde phosphonohydrolase, EC 3.11.1.1
   H2O + Phosphonoacetaldehyde -> Phosphate + H+ + Acetaldehyde  (cytosol)
   Genes: PFLCHA0_RS20150

glycerol degradation I
1. glycerol transport in/out via diffusion reversible
   Glycerol [cytosol] <-> Glycerol [extracellular space]
   Genes: PFLCHA0_RS24195

Butirosin and neomycin biosynthesis
1. FMNH2:NAD+ oxidoreductase, EC 1.5.1.-, 1.5.1.29, 1.5.1.39
   NADH + FMN + 2 H+ -> NAD + FMNH2  (cytosol)
   Genes: PFLCHA0_RS29385 and PFLCHA0_RS21075

catechol degradation to beta-ketoadipate
1. 2,5-Dihydro-5-oxofuran-2-acetate lyase (decyclizing), EC 5.5.1.1
   Muconolactone <-> H+ + cis,cis-Muconate  (cytosol)
   Genes: PFLCHA0_RS19625
2. 5-oxo-2,5-dihydrofuran-2-acetate delta3-delat2-isomerase, EC 5.3.3.4
   Muconolactone <-> 3-oxoadipate-enol-lactone  (cytosol)
   Genes: PFLCHA0_RS19620

superpathway of phospholipid biosynthesis I (bacteria)
1. acyl-CoA:sn-glycerol-3-phosphate 1-O-acyltransferase, EC 2.3.1.15
   Glycerol-3-phosphate + strcoa -> CoA + 1-octadecanoyl-sn-glycerol 3-phosphate  (cytosol)
   Genes: PFLCHA0_RS05895 or (PFLCHA0_RS09135 and PFLCHA0_RS27975)

Carbon fixation in photosynthetic organisms
1. Sedoheptulose 1,7-bisphosphate D-glyceraldehyde-3-phosphate-lyase, EC 4.1.2.-, 4.1.2.13
   Sedoheptulose 1,7-bisphosphate <-> Glycerone-phosphate + D-Erythrose4-phosphate  (cytosol)
   Genes: PFLCHA0_RS28595
2. D-Fructose 6-phosphate:D-glyceraldehyde-3-phosphate glycolaldehyde transferase, EC 2.2.1.1
   D-fructose-6-phosphate + Glyceraldehyde3-phosphate <-> D-Xylulose5-phosphate + D-Erythrose4-phosphate  (cytosol)
   Genes: PFLCHA0_RS11245 and PFLCHA0_RS28620

Peptidoglycan Metabolism
1. Undecaprenyl-diphospho-N-acetylmuramoyl-(N-acetylglucosamine)-, EC 6.3.1.2
   ATP + NH3 + Undecaprenyl-diphospho-N-acetylmuramoyl-(N-acetylglucosamine)-L-alanyl-D-glutamyl-L-lysyl-D-alanyl-D-alanine -> ADP + Phosphate + H+ + Undecaprenyl-diphospho-N-acetylmuramoyl-(N-acetylglucosamine)-L-alanyl-D-glutaminyl-L-lysyl-D-alanyl-D-alanine  (cytosol)
   Genes: PFLCHA0_RS01965

Aminobenzoate degradation
1. Acylamide aminohydrolase, EC 3.5.1.4
   H2O + Benzamide -> NH3 + Benzoate  (cytosol)
   Genes: PFLCHA0_RS24615 and PFLCHA0_RS24350 and PFLCHA0_RS28035

Galactose metabolism
1. ATP:D-tagatose-6-phosphate 1-phosphotransferase, EC 2.7.1.11, 2.7.1.144, 2.7.1.56
   ATP + D-Tagatose 6-phosphate <-> ADP + H+ + D-Tagatose 1,6-biphosphate  (cytosol)
   Genes: PFLCHA0_RS04380
2. UDPglucose 4-epimerase, EC 5.1.3.2
   UDP-glucose <-> UDP-galactose  (cytosol)
   Genes: PFLCHA0_RS23270 and PFLCHA0_RS09920 and PFLCHA0_RS15060 and PFLCHA0_RS27340 and PFLCHA0_RS30940

Lipoic acid metabolism
1. ATP:lipoate adenylyltransferase, EC 2.7.7.63
   ATP + Lipoate <-> PPi + Lipoyl-AMP  (cytosol)
   Genes: PFLCHA0_RS27780

superoxide radicals degradation
1. Superoxide:superoxide oxidoreductase, EC 1.15.1.1
   2 H+ + 2 O2- -> O2 + H2O2  (cytosol)
   Genes: PFLCHA0_RS04630 or PFLCHA0_RS23990

superpathway of chorismate metabolism
1. GTP 7,8-8,9-dihydrolase, EC 3.5.4.16
   H2O + GTP -> Formate + H+ + 7,8-Dihydroneopterin 3'-triphosphate  (cytosol)
   Genes: (PFLCHA0_RS22120 and PFLCHA0_RS04830 and PFLCHA0_RS11605) or PFLCHA0_RS30600
2. 1,4-dihydroxy-2-naphthoate octaprenyltransferase, EC 2.5.1.74
   1-4-Dihydroxy-2-naphthoate + Farnesylfarnesylgeraniol -> CO2 + PPi + 2-Demethylmenaquinol 8  (cytosol)

choline-O-sulfate degradation
1. Choline sulfate sulfohydrolase, EC 3.1.6.6
   H2O + Choline sulfate -> Sulfate + H+ + Choline  (cytosol)
   Genes: PFLCHA0_RS00165

TCA cycle VII (acetate-producers)
1. FAD-dependent malate dehydrogenase, EC 1.1.5.4, 1.1.99.16
   L-Malate + Ubiquinone-8 -> Oxaloacetate + Ubiquinol-8  (cytosol)
   Genes: PFLCHA0_RS12450 and PFLCHA0_RS25410

Taurine and hypotaurine metabolism
1. acetyl-CoA:phosphate acetyltransferase, EC 2.3.1.8
   Phosphate + Acetyl-CoA <-> CoA + Acetylphosphate  (cytosol)
   Genes: PFLCHA0_RS04775
2. Taurine, 2-oxoglutarate:O2 oxidoreductase (sulfite-forming), EC 1.14.11.17
   O2 + 2-Oxoglutarate + Taurine -> CO2 + Succinate + Sulfite + Aminoacetaldehyde  (cytosol)
   Genes: PFLCHA0_RS01375 and PFLCHA0_RS01075 and PFLCHA0_RS00700

Oxidoreduction of electron transfer metabolites
1. NADH dehydrogenase (ubiquinone-8 & 3.5 protons), EC 1.6.5.3
   NADH [cytosol] + 4.5 H+ [cytosol] + Ubiquinone-8 [cytosol] <-> NAD [cytosol] + 3.5 H+ [extracellular space] + Ubiquinol-8 [cytosol]
   Genes: PFLCHA0_RS29060 or (PFLCHA0_RS19825 and PFLCHA0_RS19805 and PFLCHA0_RS19835 and PFLCHA0_RS19855 and PFLCHA0_RS19815 and PFLCHA0_RS19845 and PFLCHA0_RS19860 and PFLCHA0_RS19830 and PFLCHA0_RS19840 and PFLCHA0_RS19850 and PFLCHA0_RS19865 and PFLCHA0_RS19810 and PFLCHA0_RS19820)

rubber biosynthesis
1. Farnesyl diphosphate:Isopentenyl diphosphate farnesyl cistransferase, EC 2.5.1.-
   Isopentenyldiphosphate + Farnesyldiphosphate -> PPi + H+ + trans,trans,cis-Geranylgeranyl diphosphate  (cytosol)
   Genes: PFLCHA0_RS05990

Alanine and Aspartate Metabolism
1. D-Amino acid dehydrogenase, EC 1.4.99.1
   H2O + FAD + H+ + D-Alanine <-> NH3 + Pyruvate + FADH2  (cytosol)
   Genes: PFLCHA0_RS28735 and PFLCHA0_RS29905 and PFLCHA0_RS11300 and PFLCHA0_RS18095

Lipids
1. acyl-CoA dehydrogenase (hexadecanoyl-CoA)
   NADH + H+ + (2E)-Hexadecenoyl-CoA -> NAD + Palmitoyl-CoA  (cytosol)
   Genes: PFLCHA0_RS07065

heterolactic fermentation
1. rxn11040, EC 1.1.1.343, 1.1.1.44
   NAD + 6-Phospho-D-gluconate <-> NADH + CO2 + D-Ribulose5-phosphate  (cytosol)
   Genes: PFLCHA0_RS15855

ATP biosynthesis
1. F(1)-ATPase, EC 3.6.3.14, 7.1.2.2
   ADP [cytosol] + Phosphate [cytosol] + 4 H+ [extracellular space] <-> H2O [cytosol] + ATP [cytosol] + 3 H+ [cytosol]
   Genes: PFLCHA0_RS30805 and PFLCHA0_RS30800 and PFLCHA0_RS30790 and PFLCHA0_RS30810 and PFLCHA0_RS30795

adenosylcobalamin biosynthesis II (aerobic)
1. S-adenosyl-L-methionine:uroporphyrinogen-III C-methyltransferase, EC 2.1.1.107
   S-Adenosyl-L-methionine + UroporphyrinogenIII <-> S-Adenosyl-homocysteine + H+ + Precorrin 1  (cytosol)
   Genes: PFLCHA0_RS09545 and PFLCHA0_RS19690
2. S-adenosyl-L-methionine:precorrin-1 C-methyltransferase, EC 2.1.1.107
   S-Adenosyl-L-methionine + Precorrin 1 <-> S-Adenosyl-homocysteine + Precorrin 2  (cytosol)
   Genes: PFLCHA0_RS09545 and PFLCHA0_RS19690

D-Alanine metabolism
1. alanine racemase, EC 5.1.1.1
   L-Alanine <-> D-Alanine  (cytosol)
   Genes: PFLCHA0_RS29895
2. D-AlanineD-Alanine ligase (ADP-forming), EC 6.3.2.4
   ATP + 2 D-Alanine -> ADP + Phosphate + H+ + Ala-Ala  (cytosol)

superpathway of methylglyoxal degradation
1. D-lactate dehydrogenase, EC 1.1.-.-, 1.1.2.4, 1.1.5.-
   D-Lactate + Ubiquinone-8 -> Pyruvate + Ubiquinol-8  (cytosol)
   Genes: PFLCHA0_RS22605

aerobic respiration I (cytochrome c)
1. dihydronicotinamide adenine dinucleotide-coenzyme Q reductase, EC 1.6.5.2, 1.6.5.3, 1.6.5.9
   NADH + H+ + Ubiquinone-8 -> NAD + Ubiquinol-8  (cytosol)
   Genes: PFLCHA0_RS26270
2. fumarate reductase complex (i.e. FRD, involved in anaerobic respiration, repressed in aerobic respiration), EC 1.3.5.1, 1.3.99.1
   Succinate + Ubiquinone-8 <-> Fumarate + Ubiquinol-8  (cytosol)
   Genes: PFLCHA0_RS08750 or (PFLCHA0_RS08745 and PFLCHA0_RS08740) or (PFLCHA0_RS08755 and PFLCHA0_RS08750)

acetoin degradation
1. acetyl-CoA:acetoin O-acetyltransferase, EC 2.3.1.190
   NAD + CoA + ACTN <-> NADH + Acetyl-CoA + H+ + Acetaldehyde  (cytosol)
   Genes: PFLCHA0_RS11105 and PFLCHA0_RS11110 and PFLCHA0_RS11115

enterobacterial common antigen biosynthesis
1. UDP-N-acetyl-D-glucosamine:undecaprenyl-phosphate N-acetyl-D-glucosamine phosphotransferase, EC 2.7.8.33
   UDP-N-acetylglucosamine + Undecaprenylphosphate <-> UMP + Undecaprenyl diphospho N-acetyl-glucosamine  (cytosol)
   Genes: PFLCHA0_RS21860

Selenocompound metabolism
1. ATP:selenide, water phosphotransferase, EC 2.7.9.3
   H2O + ATP + Selenide <-> Phosphate + AMP + 2 H+ + Selenophosphate  (cytosol)
   Genes: PFLCHA0_RS11705

L-methionine salvage from L-homocysteine
1. S-methylmethionine homocysteine transmethylase, EC 2.1.1.10
   Homocysteine + S-Methyl-L-methionine <-> 2 L-Methionine + H+  (cytosol)
   Genes: PFLCHA0_RS30475

pyruvate fermentation to hexanol (engineered)
1. trans-2-hexenoyl-CoA  reductase (NAD+), EC 1.3.1.44
   NADH + H+ + (2E)-Hexenoyl-CoA -> NAD + Hexanoyl-CoA  (cytosol)
   Genes: PFLCHA0_RS07065

pyruvate to cytochrome bo oxidase electron transfer
1. pyruvic (cytochrome b1) dehydrogenase, EC 1.2.2.2, 1.2.5.1
   H2O + Pyruvate + Ubiquinone-8 -> CO2 + Acetate + Ubiquinol-8  (cytosol)
   Genes: PFLCHA0_RS18160

long-chain fatty acid activation
1. acyl-coenzyme A ligase, EC 6.2.1.3
   ATP + CoA + ocdca -> PPi + AMP + H+ + strcoa  (cytosol)
   Genes: PFLCHA0_RS17795 and PFLCHA0_RS22065 and PFLCHA0_RS15270 and PFLCHA0_RS01335 and PFLCHA0_RS23325 and PFLCHA0_RS07545 and PFLCHA0_RS14255 and PFLCHA0_RS21260 and PFLCHA0_RS23330 and PFLCHA0_RS14935 and PFLCHA0_RS08890
2. acyl-coenzyme A ligase, EC 6.2.1.3
   ATP + CoA + Myristic acid -> PPi + AMP + H+ + Myristoyl-CoA  (cytosol)
   Genes: PFLCHA0_RS17795 and PFLCHA0_RS22065 and PFLCHA0_RS15270 and PFLCHA0_RS01335 and PFLCHA0_RS23325 and PFLCHA0_RS07545 and PFLCHA0_RS14255 and PFLCHA0_RS21260 and PFLCHA0_RS23330 and PFLCHA0_RS14935 and PFLCHA0_RS08890

Methionine and cysteine metabolism
1. O-Succinyl-L-homoserine succinate-lyase (adding cysteine), EC 2.5.1.48
   Succinate + H+ + Cystathionine <-> L-Cysteine + O-Succinyl-L-homoserine  (cytosol)
   Genes: PFLCHA0_RS19360

L-valine degradation I
1. isobutyryl-CoA dehydrogenase, EC 1.3.8.-
   FADH2 + Methacrylyl-CoA -> FAD + H+ + Isobutyryl-CoA  (cytosol)
   Genes: PFLCHA0_RS13580 and PFLCHA0_RS15465

Valine, leucine, and isoleucine metabolism
1. 3-Hydroxy-2-methylpropanoate:NAD+ oxidoreductase, EC 1.1.1.31
   NAD + 3-Hydroxyisobutyrate <-> NADH + H+ + 3-Oxo-2-methylpropanoate  (cytosol)
   Genes: (PFLCHA0_RS03785 and PFLCHA0_RS14860) or (PFLCHA0_RS09345 and PFLCHA0_RS09990 and PFLCHA0_RS28460 and PFLCHA0_RS01480 and PFLCHA0_RS07580)

Carbon fixation pathways in prokaryotes
1. Succinate:(acceptor) oxidoreductase, EC 1.3.99.1
   Fumarate + FADH2 -> FAD + Succinate + H+  (cytosol)
   Genes: PFLCHA0_RS08740 or PFLCHA0_RS08745 or (PFLCHA0_RS08755 and PFLCHA0_RS08750)

superpathway of cytosolic glycolysis (plants), pyruvate dehydrogenase and TCA cycle
1. 2-Oxoglutarate dehydrogenase complex, EC 1.2.1.M9, 1.2.4.2, 1.8.1.4
   NAD + CoA + 2-Oxoglutarate <-> NADH + CO2 + Succinyl-CoA  (cytosol)
   Genes: PFLCHA0_RS08760 or (PFLCHA0_RS01370 and PFLCHA0_RS08770) or PFLCHA0_RS08765

Channel-type facilitator
1. potassium transport out via proton antiport, EC 2.A.37.-.-
   H+ [extracellular space] + K+ [cytosol] <-> H+ [cytosol] + K+ [extracellular space]
   Genes: PFLCHA0_RS08110 or PFLCHA0_RS00105

Styrene degradation
1. AMID5, EC 3.5.1.4
   H2O + Acrylamide -> NH3 + Acrylate  (cytosol)
   Genes: PFLCHA0_RS24615 and PFLCHA0_RS24350 and PFLCHA0_RS28035

Carbohydrates and related molecules
1. (R,R)-tartrate carboxy-lyase (D-glycerate-forming), EC 4.1.1.73
   H+ + Tartrate -> CO2 + Glycerate  (cytosol)
   Genes: PFLCHA0_RS18395

Inositol Metabolism
1. rxn03931, EC 3.7.1.-
   H2O + DKDI -> H+ + DKH  (cytosol)
   Genes: PFLCHA0_RS13270

Nucleotide Metabolism
1. adenylate kinase (Inorganic triphosphate)
   AMP + Triphosphate <-> ADP + PPi  (cytosol)
   Genes: PFLCHA0_RS05830

arsenic detoxification (mammals)
1. arsenite transporter via uniport
   Arsenite [cytosol] <-> Arsenite [extracellular space]
   Genes: PFLCHA0_RS11195 and PFLCHA0_RS16545

superpathway of histidine, purine, and pyrimidine biosynthesis
1. (S)-dihydroorotate:quinone oxidoreductase, EC 1.3.3.1, 1.3.5.2
   S-Dihydroorotate + Ubiquinone-8 -> Orotate + Ubiquinol-8  (cytosol)
   Genes: PFLCHA0_RS09585

Respiration
1. Ferredoxin:NADP+ oxidoreductase, EC 1.18.1.2
   NADP + H+ + Reducedferredoxin <-> NADPH + Oxidizedferredoxin  (cytosol)
   Genes: PFLCHA0_RS06375 and PFLCHA0_RS26590

Alternate Carbon
1. S-adenosyl-L-methionine:(E)-prop-1-ene-1,2,3-tricarboxylate 2'-O-methyltransferase, EC 2.1.1.144
   S-Adenosyl-L-methionine + trans-Aconitate <-> S-Adenosyl-homocysteine + (E)-3-(Methoxycarbonyl)pent-2-enedioate  (cytosol)
   Genes: PFLCHA0_RS06800

superpathway of purine nucleotides de novo biosynthesis II
1. glycinamide ribonucleotide transformylase, EC 2.1.2.-
   ATP + Formate + GAR -> ADP + Phosphate + H+ + N-Formyl-GAR  (cytosol)
   Genes: PFLCHA0_RS05530

pentose phosphate pathway (oxidative branch) I
1. D-glucose-6-phosphate:NADP+ 1-oxidoreductase, EC 1.1.1.363, 1.1.1.49
   NADP + D-glucose-6-phosphate <-> NADPH + H+ + 6-phospho-D-glucono-1-5-lactone  (cytosol)
   Genes: PFLCHA0_RS15850 and PFLCHA0_RS23385

Fatty acid activation
1. fatty-acid--CoA ligase (octadecenoate)
   ATP + CoA + octadecenoate -> PPi + AMP + Octadecenoyl-CoA  (cytosol)
   Genes: PFLCHA0_RS17795 and PFLCHA0_RS22065 and PFLCHA0_RS15270 and PFLCHA0_RS01335 and PFLCHA0_RS23325 and PFLCHA0_RS07545 and PFLCHA0_RS14255 and PFLCHA0_RS21260 and PFLCHA0_RS23330 and PFLCHA0_RS14935 and PFLCHA0_RS08890

L-lysine biosynthesis I
1. L-Aspartate-4-semialdehyde hydro-lyase (adding pyruvate and cyclizing), EC 4.2.1.52
   Pyruvate + L-Aspartate4-semialdehyde -> 2 H2O + H+ + Dihydrodipicolinate  (cytosol)

Threonine and Lysine Metabolism
1. diaminopimelate dehydrogenase
   NADPH + NH3 + 2 H+ + tetrahydrodipicolinate -> NADP + meso-2,6-Diaminopimelate  (cytosol)

Teichoic acid biosynthesis
1. trans-hexaprenyltranstransferase, EC 2.5.1.-, 2.5.1.30
   Isopentenyldiphosphate + all-trans-Hexaprenyl diphosphate -> PPi + H+ + all-trans-Heptaprenyl diphosphate  (cytosol)

Fatty acid synthesis
1. b-ketoacyl synthetase (n-C18:1)
   15 NADPH + Acetyl-CoA + 22 H+ + 8 Malonyl-CoA -> 7 H2O + 15 NADP + 9 CoA + 8 CO2 + octadecenoate  (cytosol)